One subsystem of 1055532.3 (emmamglass/PATHGENN), a genome-scale metabolic model of Helicobacter pylori Aklavik86: 3 reactions and 1 gene.
The model file names no subsystems; reactions are grouped by the subsystem or pathway that their identifiers have in BiGG, VMH, KEGG or MetaCyc, so a group may be only a fragment of its pathway.
The model names genes by KEGG entries, such as hya:HY04AAS1_1631. These are probably homologs, not this organism's own genes.

1. 2-phenyl-1,3-propanediol monocarbamate:NAD+ oxidoreductase, EC 1.1.1.1
   2-Phenyl-1,3-propanediol monocarbamate + NAD ⇌ 3-Carbamoyl-2-phenylpropionaldehyde + NADH + H+  (cytosol)
   Genes: hya:HY04AAS1_1631

2. 4-hydroxy-5-phenyltetrahydro-1,3-oxazin-2-one:NAD+ oxidoreductase, EC 1.1.1.1
   4-Hydroxy-5-phenyltetrahydro-1,3-oxazin-2-one + NAD → 5-Phenyl-1,3-oxazinane-2,4-dione + NADH + H+  (cytosol)
   Genes: hya:HY04AAS1_1631

3. alcophosphamide:NAD+ oxidoreductase, EC 1.1.1.1
   Aldophosphamide + NADH + H+ ⇌ Alcophosphamide + NAD  (cytosol)
   Genes: hya:HY04AAS1_1631

Subsystem: Drug metabolism - cytochrome P450